Steroid degradation in Xanthomonas campestris pv. campestris (strain ATCC 33913 / NCPPB 528 / LMG 568)
Subsystem of Path2Models BMID000000141960, a genome-scale metabolic model of Xanthomonas campestris pv. campestris (strain ATCC 33913 / NCPPB 528 / LMG 568). It holds 8 reactions and 3 genes.
The model assigns no subsystems; reactions are grouped by the KEGG pathway of their KEGG reaction, so a group may be only a fragment of its pathway. Arrows are two-way because the pipeline did not curate directions.

reaction | equation | compartment | EC | gene rule | PMID
MNXR61251_i: 4,5:9,10-diseco-3-hydroxy-5,9,17-trioxoandrosta-1(10),2-diene-4-oate hydrolase ( (2Z,4Z)-2-hydroxyhexa-2,4-dienoate-forming) | H2O + 3-Hydroxy-5,9,17-trioxo-4,5:9,10-disecoandrosta-1(10),2-dien-4-oate <-> H(+) + 2-Hydroxy-cis-hex-2,4-dienoate + 9,17-dioxo-1,2,3,4,10,19-hexanorandrostan-5-oate | intracellular | 3.7.1.17 | - | -
MNXR56775_i: 3,4-Dihydroxy-9,10-secoandrosta-1,3,5(10)-triene-9,17-dione:oxygen 4,5-oxidoreductase (decyclizing) | H(+) + 3-Hydroxy-5,9,17-trioxo-4,5:9,10-disecoandrosta-1(10),2-dien-4-oate <-> 3,4-dihydroxy-9,10-secoandrosta-1,3,5(10)-triene-9,17-dione + dioxygen | intracellular | 1.13.11.25 | - | -
MNXR61233_i: 3-hydroxy-9,10-secoandrosta-1,3,5(10)-triene-9,17-dione,FMNH2:oxygen oxidoreductase | H(+) + H2O + 3,4-dihydroxy-9,10-secoandrosta-1,3,5(10)-triene-9,17-dione + flavin mononucleotide <-> FMNH2 + dioxygen + 3-hydroxy-9,10-secoandrosta-1,3,5(10)-triene-9,17-dione | intracellular | 1.14.14.12 | - | -
MNXR19078_i: R09885 | 3-hydroxy-9,10-secoandrosta-1,3,5(10)-triene-9,17-dione <-> 9alpha-hydroxyandrosta-1,4-diene-3,17-dione | intracellular | - | - | -
MNXR19062_i: androsta-1,4-diene-3,17-dione,NADH:oxygen oxidoreductase (9alpha-hydroxylating) | H2O + 9alpha-hydroxyandrosta-1,4-diene-3,17-dione + NAD(+) <-> H(+) + NADH(2-) + androsta-1,4-diene-3,17-dione + dioxygen | intracellular | 1.14.13.142 | MetaCyc_GIXZ_296_MONOMER | -
MNXR58216_i: androstenedione:acceptor Delta1-oxidoreductase | androstenedione + an oxidized electron acceptor <-> AH2 + androsta-1,4-diene-3,17-dione | intracellular | 1.3.99.4 | - | -
MNXR59290_i: 3-Oxo-5alpha-steroid:(acceptor) delta4-oxidoreductase | 5alpha-androstane-3,17-dione + an oxidized electron acceptor <-> androstenedione + AH2 | intracellular | 1.3.99.5 | MetaCyc_GIXZ_2122_MONOMER | -
MNXR3030_i: Testosterone:NADP+ 17-oxidoreductase | H(+) + androstenedione + NADPH <-> testosterone + NADP(+) | intracellular | 1.1.1.239, 1.1.1.51, 1.1.1.62, 1.1.1.63, 1.1.1.64 | MetaCyc_GIXZ_3634_MONOMER | -